One subsystem of 1408452.3 (emmamglass/ProbioticsAndWomensHealth), a genome-scale metabolic model of Mycobacterium genavense ATCC 51234: 4 reactions and 10 genes.
The model file names no subsystems; reactions are grouped by the subsystem or pathway that their identifiers have in BiGG, VMH, KEGG or MetaCyc, so a group may be only a fragment of its pathway.
Gene identifiers with a prefix, such as mfj:MFLOJ_45090, appear to be sequence matches in KEGG and can belong to other species.

1. D-Threo-2,4-Diaminopentanoate:Nadp+ Oxidoreductase(Deaminating), EC 1.4.1.12
   2,4-Diaminopentanoate + H2O + NADP ⇌ 2-Amino-4-oxopentanoate + NADPH + NH3 + H+  (cytosol)
   Genes: mfj:MFLOJ_45090 or mfj:MFLOJ_31970 or mfj:MFLOJ_03040 or mchi:AN480_12380 or mshg:MSG_04116 or mfj:MFLOJ_31500 or mdu:MDUV_00200 or myo:OEM_16150 or mmi:MMAR_3741

2. D-threo-2,4-diaminopentanoate:NAD+ oxidoreductase (deaminating), EC 1.4.1.12
   H2O + NAD + 2,4-Diaminopentanoate ⇌ NADH + NH3 + H+ + 2-Amino-4-oxopentanoate  (cytosol)
   Genes: mfj:MFLOJ_45090 or mfj:MFLOJ_31970 or mfj:MFLOJ_03040 or mchi:AN480_12380 or mshg:MSG_04116 or mfj:MFLOJ_31500 or mdu:MDUV_00200 or myo:OEM_16150 or mmi:MMAR_3741

3. D-Arginine:oxygen oxidoreductase (deaminating), EC 1.4.3.3
   D-Arginine + H2O + O2 → 2-Oxo-5-guanidinopentanoate + NH3 + H2O2  (cytosol)
   Genes: mfj:MFLOJ_05330

4. D-Ornithine:oxygen oxidoreductase (deaminating), EC 1.4.3.3
   D-Ornithine + H2O + O2 → 2-Oxo-5-aminovalerate + NH3 + H2O2  (cytosol)
   Genes: mfj:MFLOJ_05330

Subsystem: D-Arginine and D-ornithine metabolism